A KEGG organism pathway
Organism: Herbaspirillum seropedicae Z67 (Prokaryotes > Bacteria > Betaproteobacteria > Herbaspirillum)
Projected from a reference pathway through KEGG orthologs, so not all of it need apply to this organism.

Reaction sequence 1
1. 5-Phospho-alpha-D-ribose 1-diphosphate + L-Glutamine => 5-Phosphoribosylamine. 5-Phosphoribosylamine + Diphosphate + L-Glutamate <=> L-Glutamine + 5-Phospho-alpha-D-ribose 1-diphosphate + H2O (R01072, EC 2.4.2.14). Catalysed by amidophosphoribosyltransferase: ACP92_16445.
2. 5-Phosphoribosylamine => 5'-Phosphoribosylglycinamide. ATP + 5-Phosphoribosylamine + Glycine <=> ADP + Orthophosphate + 5'-Phosphoribosylglycinamide (R04144, EC 6.3.4.13). Catalysed by phosphoribosylamine---glycine ligase: ACP92_17735.
3. 5'-Phosphoribosylglycinamide => 5'-Phosphoribosyl-N-formylglycinamide. 10-Formyltetrahydrofolate + 5'-Phosphoribosylglycinamide <=> Tetrahydrofolate + 5'-Phosphoribosyl-N-formylglycinamide (R04325, EC 2.1.2.2). Catalysed by phosphoribosylglycinamide formyltransferase 1: ACP92_05905. Alternatively: Formate + ATP + 5'-Phosphoribosylglycinamide <=> ADP + Orthophosphate + 5'-Phosphoribosyl-N-formylglycinamide (R06974, EC 6.3.1.21). Catalysed by phosphoribosylglycinamide formyltransferase 2: ACP92_11080.
4. 5'-Phosphoribosyl-N-formylglycinamide => 2-(Formamido)-N1-(5'-phosphoribosyl)acetamidine. ATP + 5'-Phosphoribosyl-N-formylglycinamide + L-Glutamine + H2O <=> ADP + Orthophosphate + 2-(Formamido)-N1-(5'-phosphoribosyl)acetamidine + L-Glutamate (R04463, EC 6.3.5.3). Catalysed by phosphoribosylformylglycinamidine synthase: ACP92_11180.
5. 2-(Formamido)-N1-(5'-phosphoribosyl)acetamidine => Aminoimidazole ribotide. ATP + 2-(Formamido)-N1-(5'-phosphoribosyl)acetamidine <=> ADP + Orthophosphate + Aminoimidazole ribotide (R04208, EC 6.3.3.1). Catalysed by phosphoribosylformylglycinamidine cyclo-ligase: ACP92_03165.
6. Aminoimidazole ribotide => 5-Carboxyamino-1-(5-phospho-D-ribosyl)imidazole. ATP + Aminoimidazole ribotide + HCO3- <=> ADP + Orthophosphate + 5-Carboxyamino-1-(5-phospho-D-ribosyl)imidazole (R07404, EC 6.3.4.18). Catalysed by 5-(carboxyamino)imidazole ribonucleotide synthase: ACP92_03370.
7. 5-Carboxyamino-1-(5-phospho-D-ribosyl)imidazole <=> 1-(5-Phospho-D-ribosyl)-5-amino-4-imidazolecarboxylate (R07405, EC 5.4.99.18). Catalysed by 5-(carboxyamino)imidazole ribonucleotide mutase: ACP92_03365.
8. 1-(5-Phospho-D-ribosyl)-5-amino-4-imidazolecarboxylate <=> 1-(5'-Phosphoribosyl)-5-amino-4-(N-succinocarboxamide)-imidazole. ATP + 1-(5-Phospho-D-ribosyl)-5-amino-4-imidazolecarboxylate + L-Aspartate <=> ADP + Orthophosphate + 1-(5'-Phosphoribosyl)-5-amino-4-(N-succinocarboxamide)-imidazole (R04591, EC 6.3.2.6). Catalysed by phosphoribosylaminoimidazole-succinocarboxamide synthase: ACP92_03360.
9. 1-(5'-Phosphoribosyl)-5-amino-4-(N-succinocarboxamide)-imidazole <=> 1-(5'-Phosphoribosyl)-5-amino-4-imidazolecarboxamide. 1-(5'-Phosphoribosyl)-5-amino-4-(N-succinocarboxamide)-imidazole <=> Fumarate + 1-(5'-Phosphoribosyl)-5-amino-4-imidazolecarboxamide (R04559, EC 4.3.2.2). Catalysed by adenylosuccinate lyase: ACP92_03425.
10. 1-(5'-Phosphoribosyl)-5-amino-4-imidazolecarboxamide => 1-(5'-Phosphoribosyl)-5-formamido-4-imidazolecarboxamide. 10-Formyltetrahydrofolate + 1-(5'-Phosphoribosyl)-5-amino-4-imidazolecarboxamide <=> Tetrahydrofolate + 1-(5'-Phosphoribosyl)-5-formamido-4-imidazolecarboxamide (R04560, EC 2.1.2.3). Catalysed by phosphoribosylaminoimidazolecarboxamide formyltransferase / IMP cyclohydrolase: purH (ACP92_02060).
11. 1-(5'-Phosphoribosyl)-5-formamido-4-imidazolecarboxamide <=> IMP. IMP + H2O <=> 1-(5'-Phosphoribosyl)-5-formamido-4-imidazolecarboxamide (R01127, EC 3.5.4.10). Catalysed by phosphoribosylaminoimidazolecarboxamide formyltransferase / IMP cyclohydrolase: purH.

Reaction sequence 2 (genes listed for only part of it)
1. AMP => IMP. Reaction R00181. No gene is listed for this step.
2. IMP => Inosine. IMP + H2O <=> Inosine + Orthophosphate (R01126, EC 3.1.3.5). Catalysed by 5'-nucleotidase: ACP92_21150; 5'/3'-nucleotidase: ACP92_14840.
3. From the substrate of step 1: AMP => Adenosine. AMP + H2O <=> Adenosine + Orthophosphate (R00183, EC 3.1.3.5). Catalysed by 5'-nucleotidase: ACP92_21150; 5'/3'-nucleotidase: ACP92_14840.
4. Adenosine => Inosine. Adenosine + H2O <=> Inosine + Ammonia (R01560, EC 3.5.4.4). Catalysed by purine-nucleoside/S-methyl-5'-thioadenosine phosphorylase / adenosine deaminase: ACP92_15060.
5. Inosine <=> Hypoxanthine. Inosine + Orthophosphate <=> Hypoxanthine + alpha-D-Ribose 1-phosphate (R01863, EC 2.4.2.1). Catalysed by purine-nucleoside/S-methyl-5'-thioadenosine phosphorylase / adenosine deaminase: ACP92_15060; purine/pyrimidine-nucleoside phosphorylase: ACP92_07165.
6. Hypoxanthine => Xanthine. Hypoxanthine + NAD+ + H2O <=> Xanthine + NADH + H+ (R01768, EC 1.17.1.4). Catalysed by xanthine dehydrogenase small subunit: ACP92_16320; xanthine dehydrogenase large subunit: ACP92_16325.
7. Xanthine => Urate. Xanthine + NAD+ + H2O <=> Urate + NADH + H+ (R02103, EC 1.17.1.4). Catalysed by xanthine dehydrogenase small subunit: ACP92_16320; xanthine dehydrogenase large subunit: ACP92_16325.

Reaction sequence 3
1. IMP => Xanthosine 5'-phosphate. IMP + NAD+ + H2O <=> Xanthosine 5'-phosphate + NADH + H+ (R01130, EC 1.1.1.205). Catalysed by IMP dehydrogenase: ACP92_11005.
2. Xanthosine 5'-phosphate => GMP. ATP + Xanthosine 5'-phosphate + Ammonia <=> AMP + Diphosphate + GMP (R01230, EC 6.3.5.2). Catalysed by GMP synthase (glutamine-hydrolysing): ACP92_00225, ACP92_02525, guaA (ACP92_11010), ACP92_11150. Alternatively: ATP + Xanthosine 5'-phosphate + L-Glutamine + H2O <=> AMP + Diphosphate + GMP + L-Glutamate (R01231, EC 6.3.5.2). Catalysed by GMP synthase (glutamine-hydrolysing): ACP92_00225, ACP92_02525, guaA, ACP92_11150.
3. GMP <=> GDP. ATP + GMP <=> ADP + GDP (R00332, EC 2.7.4.8). Catalysed by guanylate kinase: ACP92_10635.
4. GDP <=> GTP. ATP + GDP <=> ADP + GTP (R00330, EC 2.7.4.6). Catalysed by nucleoside-diphosphate kinase: ACP92_14810.

Reaction sequence 4
1. IMP => N6-(1,2-Dicarboxyethyl)-AMP. GTP + IMP + L-Aspartate <=> GDP + Orthophosphate + N6-(1,2-Dicarboxyethyl)-AMP (R01135, EC 6.3.4.4). Catalysed by adenylosuccinate synthase: ACP92_14745.
2. N6-(1,2-Dicarboxyethyl)-AMP => AMP. N6-(1,2-Dicarboxyethyl)-AMP <=> Fumarate + AMP (R01083, EC 4.3.2.2). Catalysed by adenylosuccinate lyase: ACP92_03425.
3. AMP <=> ADP. ATP + AMP <=> 2 ADP (R00127, EC 2.7.4.3). Catalysed by adenylate kinase: ACP92_05875.
4. ADP <=> ATP. ATP + NDP <=> ADP + Nucleoside triphosphate (R00331, EC 2.7.4.6). Catalysed by nucleoside-diphosphate kinase: ACP92_14810.

Reaction sequence 5
1. ADP => dADP. dADP + Thioredoxin disulfide + H2O <=> Thioredoxin + ADP (R02017, EC 1.17.4.1). Catalysed by ribonucleoside-diphosphate reductase alpha chain: ACP92_01885; ribonucleoside-diphosphate reductase beta chain: ACP92_01890.
2. dADP <=> dATP. ATP + dADP <=> ADP + dATP (R01137, EC 2.7.4.6). Catalysed by nucleoside-diphosphate kinase: ACP92_14810.
3. New starting compound: GDP => dGDP. dGDP + Thioredoxin disulfide + H2O <=> GDP + Thioredoxin (R02019, EC 1.17.4.1). Catalysed by ribonucleoside-diphosphate reductase alpha chain: ACP92_01885; ribonucleoside-diphosphate reductase beta chain: ACP92_01890.
4. dGDP <=> dGTP. ATP + dGDP <=> ADP + dGTP (R01857, EC 2.7.4.6). Catalysed by nucleoside-diphosphate kinase: ACP92_14810.
5. New starting compound: CDP => dCDP. dCDP + Thioredoxin disulfide + H2O <=> Thioredoxin + CDP (R02024, EC 1.17.4.1). Catalysed by ribonucleoside-diphosphate reductase alpha chain: ACP92_01885; ribonucleoside-diphosphate reductase beta chain: ACP92_01890.
6. dCDP => dCTP. ATP + dCDP <=> ADP + dCTP (R02326, EC 2.7.4.6). Catalysed by nucleoside-diphosphate kinase: ACP92_14810.
7. New starting compound: UDP => dUDP. dUDP + Thioredoxin disulfide + H2O <=> Thioredoxin + UDP (R02018, EC 1.17.4.1). Catalysed by ribonucleoside-diphosphate reductase alpha chain: ACP92_01885; ribonucleoside-diphosphate reductase beta chain: ACP92_01890.
8. dUDP => dUTP. ATP + dUDP <=> ADP + dUTP (R02331, EC 2.7.4.6). Catalysed by nucleoside-diphosphate kinase: ACP92_14810.

Reaction sequence 6
1. GMP => Guanosine. GMP + H2O <=> Guanosine + Orthophosphate (R01227, EC 3.1.3.5). Catalysed by 5'-nucleotidase: ACP92_21150; 5'/3'-nucleotidase: ACP92_14840.
2. Guanosine <=> Guanine. Guanosine + Orthophosphate <=> Guanine + alpha-D-Ribose 1-phosphate (R02147, EC 2.4.2.1). Catalysed by purine-nucleoside/S-methyl-5'-thioadenosine phosphorylase / adenosine deaminase: ACP92_15060; purine/pyrimidine-nucleoside phosphorylase: ACP92_07165.
3. Guanine => Xanthine. Guanine + H2O <=> Xanthine + Ammonia (R01676, EC 3.5.4.3). Catalysed by guanine deaminase: ACP92_16335.
4. Xanthine => Urate. Reaction R02103 (ACP92_16320, ACP92_16325), as in step 7 of reaction sequence 2.

Reaction sequence 7 (genes listed for only part of it)
1. Xanthine => Urate. Reaction R02103 (ACP92_16320, ACP92_16325), as in step 7 of reaction sequence 2.
2. Urate => 5-Hydroxyisourate. Urate + NADH + H+ + Oxygen <=> 5-Hydroxyisourate + NAD+ + H2O (R09514, EC 1.14.13.113). Catalysed by FAD-dependent urate hydroxylase: ACP92_07855.
3. 5-Hydroxyisourate => 5-Hydroxy-2-oxo-4-ureido-2,5-dihydro-1H-imidazole-5-carboxylate. 5-Hydroxyisourate + H2O <=> 5-Hydroxy-2-oxo-4-ureido-2,5-dihydro-1H-imidazole-5-carboxylate (R06601, EC 3.5.2.17). Catalysed by 5-hydroxyisourate hydrolase: ACP92_16275.
4. 5-Hydroxy-2-oxo-4-ureido-2,5-dihydro-1H-imidazole-5-carboxylate => (S)-Allantoin. Reaction R06604. No gene is listed for this step.
5. (S)-Allantoin <=> Allantoate. (S)-Allantoin + H2O <=> Allantoate (R02425, EC 3.5.2.5). Catalysed by allantoinase: ACP92_21260.
6. Allantoate <=> Urea. Reaction R02422. No gene is listed for this step.

Further reactions
- D-Ribose 5-phosphate => 5-Phospho-alpha-D-ribose 1-diphosphate. ATP + D-Ribose 5-phosphate <=> AMP + 5-Phospho-alpha-D-ribose 1-diphosphate (R01049, EC 2.7.6.1). Catalysed by ribose-phosphate pyrophosphokinase: ACP92_19550.
- AMP => Adenine. AMP + H2O <=> Adenine + D-Ribose 5-phosphate (R00182, EC 3.2.2.4). Catalysed by AMP nucleosidase: ACP92_19610.
- Adenine => Hypoxanthine. Adenine + H2O <=> Hypoxanthine + Ammonia (R01244, EC 3.5.4.2). Catalysed by adenine deaminase: ACP92_21240.
- dAMP <=> dADP. ATP + dAMP <=> ADP + dADP (R01547, EC 2.7.4.3). Catalysed by adenylate kinase: ACP92_05875.
- dAMP <=> Deoxyadenosine. dAMP + H2O <=> Deoxyadenosine + Orthophosphate (R02088, EC 3.1.3.5). Catalysed by 5'-nucleotidase: ACP92_21150; 5'/3'-nucleotidase: ACP92_14840.
- Adenosine <=> AMP. ATP + Adenosine <=> ADP + AMP (R00185, EC 2.7.1.20). Catalysed by adenosine kinase: ACP92_01910.
- Adenosine <=> Adenine. Adenosine + Orthophosphate <=> Adenine + alpha-D-Ribose 1-phosphate (R01561, EC 2.4.2.1). Catalysed by purine-nucleoside/S-methyl-5'-thioadenosine phosphorylase / adenosine deaminase: ACP92_15060; purine/pyrimidine-nucleoside phosphorylase: ACP92_07165.
- Xanthosine 5'-phosphate => Xanthosine. Xanthosine 5'-phosphate + H2O <=> Xanthosine + Orthophosphate (R02719, EC 3.1.3.5). Catalysed by 5'-nucleotidase: ACP92_21150; 5'/3'-nucleotidase: ACP92_14840.
- Xanthosine <=> Xanthine. Xanthosine + Orthophosphate <=> Xanthine + alpha-D-Ribose 1-phosphate (R02297, EC 2.4.2.1). Catalysed by purine/pyrimidine-nucleoside phosphorylase: ACP92_07165.
- (S)-Allantoin <=> (R)(-)-Allantoin (R03925, EC 5.1.99.3). Catalysed by allantoin racemase: ACP92_21255.
- Allantoate => (S)-Ureidoglycine. Allantoate + H2O <=> (S)-Ureidoglycine + Ammonia + CO2 (R02423, EC 3.5.3.9). Catalysed by allantoate deiminase: ACP92_22665.
- (S)-Ureidoglycolate <=> Urea + Glyoxylate. (S)-Ureidoglycolate <=> Glyoxylate + Urea (R00776, EC 4.3.2.3). Catalysed by ureidoglycolate lyase: ACP92_06350.
- Urea => HCO3- + Ammonia. Urea + 2 H2O <=> HCO3- + 2 Ammonia (R13420, EC 3.5.1.5). Catalysed by urease subunit alpha: ureC (ACP92_23600); urease subunit beta: ureB (ACP92_23595); urease subunit gamma: ureA (ACP92_23590).
- Oxamate => Oxalate + Ammonia. Oxamate + H2O <=> Oxalate + Ammonia (R11617, EC 3.5.1.126). Catalysed by oxamate amidohydrolase: ACP92_18865.
- P1,P4-Bis(5'-adenosyl)tetraphosphate => ADP. P1,P4-Bis(5'-adenosyl)tetraphosphate + H2O <=> 2 ADP (R00125, EC 3.6.1.41). Catalysed by bis(5'-nucleosyl)-tetraphosphatase (symmetrical): ACP92_02350.
- ATP => 3',5'-Cyclic AMP. ATP <=> 3',5'-Cyclic AMP + Diphosphate (R00089, EC 4.6.1.1). Catalysed by adenylate cyclase: ACP92_01490.
- 3',5'-Cyclic AMP => AMP. 3',5'-Cyclic AMP + H2O <=> AMP (R00191, EC 3.1.4.53). Catalysed by 3',5'-cyclic-AMP phosphodiesterase: ACP92_03010.
- dGTP => dGMP. dGTP + H2O <=> dGMP + Diphosphate (R01855, EC 3.6.1.-). Catalysed by XTP/dITP diphosphohydrolase: ACP92_10650.
- dGMP <=> Deoxyguanosine. dGMP + H2O <=> Deoxyguanosine + Orthophosphate (R01968, EC 3.1.3.5). Catalysed by 5'-nucleotidase: ACP92_21150; 5'/3'-nucleotidase: ACP92_14840.
- dGMP <=> dGDP. ATP + dGMP <=> ADP + dGDP (R02090, EC 2.7.4.8). Catalysed by guanylate kinase: ACP92_10635.
- N6-Succino-2-amino-2'-deoxyadenylate => dZMP. N6-Succino-2-amino-2'-deoxyadenylate <=> dZMP + Fumarate (R12851, EC 4.3.2.2). Catalysed by adenylosuccinate lyase: ACP92_03425.
- dZMP => dZDP. dZMP + ATP <=> dZDP + ADP (R12852, EC 2.7.4.8). Catalysed by guanylate kinase: ACP92_10635.
- dZDP => dZTP. dZDP + ATP <=> dZTP + ADP (R12853, EC 2.7.4.6). Catalysed by nucleoside-diphosphate kinase: ACP92_14810.
- dGTP => Deoxyguanosine. dGTP + H2O <=> Deoxyguanosine + Triphosphate (R01856, EC 3.1.5.1). Catalysed by dGTPase: ACP92_20905.
- GTP => Guanosine 3'-diphosphate 5'-triphosphate. ATP + GTP <=> AMP + Guanosine 3'-diphosphate 5'-triphosphate (R00429, EC 2.7.6.5). Catalysed by GTP pyrophosphokinase: ACP92_09845; GTP diphosphokinase / guanosine-3',5'-bis(diphosphate) 3'-diphosphatase: ACP92_10625.
- Guanosine 3'-diphosphate 5'-triphosphate <=> Guanosine 3',5'-bis(diphosphate). Guanosine 3'-diphosphate 5'-triphosphate + H2O <=> Guanosine 3',5'-bis(diphosphate) + Orthophosphate (R03409, EC 3.6.1.11, 3.6.1.40). Catalysed by exopolyphosphatase / guanosine-5'-triphosphate,3'-diphosphate pyrophosphatase: ACP92_09425.
- Guanosine 3',5'-bis(diphosphate) <=> GDP. Guanosine 3',5'-bis(diphosphate) + H2O <=> GDP + Diphosphate (R00336, EC 3.1.7.2). Catalysed by GTP diphosphokinase / guanosine-3',5'-bis(diphosphate) 3'-diphosphatase: ACP92_10625.
- GTP => 3',5'-Cyclic GMP. GTP <=> 3',5'-Cyclic GMP + Diphosphate (R00434, EC 4.6.1.1). Catalysed by adenylate cyclase: ACP92_01490.
- IDP <=> ITP. ATP + IDP <=> ADP + ITP (R00722, EC 2.7.4.6). Catalysed by nucleoside-diphosphate kinase: ACP92_14810.
- ITP => IMP. ITP + H2O <=> IMP + Diphosphate (R00720, EC 3.6.1.66). Catalysed by XTP/dITP diphosphohydrolase: ACP92_10650.
- ADP-ribose => D-Ribose 5-phosphate. ADP-ribose + H2O <=> AMP + D-Ribose 5-phosphate (R01054, EC 3.6.1.13, 3.6.1.-). Catalysed by ADP-ribose diphosphatase: ACP92_08885.
- alpha-D-Ribose 1-phosphate <=> D-Ribose 5-phosphate (R01057, EC 5.4.2.2). Catalysed by phosphoglucomutase: ACP92_13345; phosphomannomutase / phosphoglucomutase: ACP92_02355.
- XTP => Xanthosine 5'-phosphate. XTP + H2O <=> Xanthosine 5'-phosphate + Diphosphate (R02720, EC 3.6.1.66). Catalysed by XTP/dITP diphosphohydrolase: ACP92_10650.
- dIDP <=> dITP. ATP + dIDP <=> ADP + dITP (R03530, EC 2.7.4.6). Catalysed by nucleoside-diphosphate kinase: ACP92_14810.
- dITP => 2'-Deoxyinosine 5'-phosphate. dITP + H2O <=> 2'-Deoxyinosine 5'-phosphate + Diphosphate (R03531, EC 3.6.1.66). Catalysed by XTP/dITP diphosphohydrolase: ACP92_10650.
- 3'-AMP => Adenosine. 3'-AMP + H2O <=> Adenosine + Orthophosphate (R01562, EC 3.1.3.6). Catalysed by 5'/3'-nucleotidase: ACP92_14840.
- Guanosine 3'-phosphate => Guanosine. Guanosine 3'-phosphate + H2O <=> Guanosine + Orthophosphate (R02148, EC 3.1.3.6). Catalysed by 5'/3'-nucleotidase: ACP92_14840.
- Sulfate => Adenylyl sulfate. ATP + Sulfate <=> Diphosphate + Adenylyl sulfate (R00529, EC 2.7.7.4). Catalysed by sulfate adenylyltransferase subunit 1: ACP92_15570; sulfate adenylyltransferase subunit 2: ACP92_15565.

This pathway is Purine metabolism - Herbaspirillum seropedicae Z67.
KEGG pathway hsz00230
Class: Metabolism > Nucleotide metabolism

Modules complete in this genome
- De novo purine biosynthesis, PRPP + glutamine => IMP (M00048)
- Adenine ribonucleotide biosynthesis, IMP => ADP,ATP (M00049)
- Guanine ribonucleotide biosynthesis, IMP => GDP,GTP (M00050)
- Deoxyribonucleotide biosynthesis, ADP/GDP/CDP/UDP => dATP/dGTP/dCTP/dUTP (M00053)
- PRPP biosynthesis, ribose-5P => PRPP (M00005)
- Guanine ribonucleotide degradation, GMP => Urate (M00959)
- Adenine ribonucleotide degradation, AMP => Urate (M00958)
